AGORA 1.03 Clostridium hiranonis TO-931 DSM 13275: Vitamin B12 metabolism
Organism: Clostridium hiranonis TO-931 DSM 13275
30 reactions and 20 genes.

- ATP + L-threonine => ADP + H+ + L-Threonine O-3-phosphate in the cytosol. L threonine kinase (EC 2.7.1.177), encoded by 500633.7.peg.1065.
- H+ + L-Threonine O-3-phosphate => D-1-Aminopropan-2-ol O-phosphate + CO2 in the cytosol. threonine-phosphate decarboxylase, encoded by 500633.7.peg.1064 or 500633.7.peg.772.
- adenosyl-cobyric acid + D-1-Aminopropan-2-ol O-phosphate + ATP => Adenosyl cobinamide phosphate + ADP + H+ + phosphate in the cytosol. adenosylcobinamide-phosphate synthase (EC 6.3.1.10), encoded by 500633.7.peg.1063.
- Adenosyl cobinamide phosphate + GTP + H+ => Adenosine-GDP-cobinamide + Diphosphate in the cytosol. Adenosyl cobinamide phosphate guanyltransferase (EC 2.7.7.62), encoded by 500633.7.peg.2026.
- Adenosine-GDP-cobinamide + N1-(alpha-D-ribosyl)-5,6-dimethylbenzimidazole => Adenosylcobalamin + GMP + H+ in the cytosol. Adenosylcobalamin 5-phosphate synthase (EC 2.7.8.26), encoded by 500633.7.peg.2027.
- S-Adenosyl-L-methionine + Precorrin 3B => S-Adenosyl-L-homocysteine + 3 H+ + Precorrin 4 in the cytosol. precorrin-3B C17-methyltransferase (EC 2.1.1.131), encoded by 500633.7.peg.1072.
- S-Adenosyl-L-methionine + Precorrin 4 => S-Adenosyl-L-homocysteine + H+ + Precorrin 5 in the cytosol. precorrin-4 C11-methyltransferase (EC 2.1.1.133), encoded by 500633.7.peg.1070.
- H+ + NADPH + Precorrin 6A => NADP+ + Precorrin 6B in the cytosol. precorrin-6A reductase (EC 1.3.1.54), encoded by 500633.7.peg.1073.
- 2 S-Adenosyl-L-methionine + Precorrin 6B => 2 S-Adenosyl-L-homocysteine + CO2 + 2 H+ + Precorrin 8 in the cytosol. precorrin-6Y C5,15-methyltransferase (decarboxylating) (EC 2.1.1.132), encoded by 500633.7.peg.1068 and 500633.7.peg.1069.
- H+ + Precorrin 8 => Hydrogenobyrinate in the cytosol. precorrin-8X methylmutase (EC 5.4.99.61), encoded by 500633.7.peg.1066.
- 2 ATP + 2 L-glutamine + H2O + Hydrogenobyrinate => 2 ADP + 2 L-glutamate(1-) + H+ + Hydrogenobyrinate a,c diamide + Diphosphate in the cytosol. Hydrogenobyrinate  <=> Hydrogenobyrinate a,c diamide, encoded by 500633.7.peg.1062.
- N1-(5-Phospho-alpha-D-ribosyl)-5,6-dimethylbenzimidazole + H2O => phosphate + N1-(alpha-D-ribosyl)-5,6-dimethylbenzimidazole in the cytosol. alpha-ribazole 5-phosphate phosphatase (EC 3.1.3.73), encoded by 500633.7.peg.2028.
- 2 S-Adenosyl-L-methionine + Uroporphyrinogen III => 2 S-Adenosyl-L-homocysteine + dihydrosirohydrochlorin + H+ in the cytosol. uroporphyrinogen methyltransferase (EC 2.1.1.107), encoded by 500633.7.peg.1303.
- S-Adenosyl-L-methionine + dihydrosirohydrochlorin => S-Adenosyl-L-homocysteine + H+ + Precorrin 3 A in the cytosol. precorrin-2 C20-methyltransferase (EC 2.1.1.130), encoded by 500633.7.peg.1301.
- dihydrosirohydrochlorin + NAD+ => H+ + NADH + sirohydrochlorin in the cytosol. sirohydrochlorin dehydrogenase (NAD) (EC 1.3.1.76), encoded by 500633.7.peg.106 or 500633.7.peg.1303.
- Co2+ + sirohydrochlorin => cobalt-precorrin 2 + H+ in the cytosol. sirohydrochlorin cobaltochelatase, irreversible, encoded by 500633.7.peg.1300.
- S-Adenosyl-L-methionine + cobalt-precorrin 2 => S-Adenosyl-L-homocysteine + cobalt-precorrin 3 + H+ in the cytosol. precorrin-2 C20-methyltransferase (EC 2.1.1.151), encoded by 500633.7.peg.1301.
- S-Adenosyl-L-methionine + cobalt-precorrin 3 => S-Adenosyl-L-homocysteine + cobalt-precorrin 4 in the cytosol. precorrin-3B C17-methyltransferase (EC 2.1.1.131), encoded by 500633.7.peg.1072.
- S-Adenosyl-L-methionine + cobalt-precorrin 4 => S-Adenosyl-L-homocysteine + cobalt-precorrin 5 + H+ in the cytosol. precorrin-4 C11-methyltransferase (EC 2.1.1.133), encoded by 500633.7.peg.1070.
- S-Adenosyl-L-methionine + cobalt-precorrin 5 + H2O => acetaldehyde + S-Adenosyl-L-homocysteine + cobalt-precorrin 6 + H+ in the cytosol. precorrin-5 C1-methyltransferase (EC 2.1.1.-), encoded by 500633.7.peg.1067.
- cobalt-precorrin 6 + H+ + NADPH => cobalt-dihydro-precorrin 6 + NADP+ in the cytosol. precorrin-6A reductase (EC 1.3.1.54), encoded by 500633.7.peg.1073.
- 2 S-Adenosyl-L-methionine + cobalt-dihydro-precorrin 6 => 2 S-Adenosyl-L-homocysteine + CO2 + cobalt-precorrin 8 + H+ in the cytosol. precorrin-6Y C5,15-methyltransferase (decarboxylating) (EC 2.1.1.132), encoded by 500633.7.peg.1068.
- cobalt-precorrin 8 <=> Cobyrinate in the cytosol. precorrin-8X methylmutase (EC 5.4.99.60), encoded by 500633.7.peg.1066.
- 2 ATP + Cobyrinate + 2 L-glutamine + H2O => 2 ADP + Cob(II)yrinate a,c diamide + 2 L-glutamate(1-) + H+ + Diphosphate in the cytosol. Cob(II)yrinate a,c-diamide synthase (glutamine-hydrolysing), encoded by 500633.7.peg.1062.
- 2 Cob(II)yrinate a,c diamide + NADH => 2 Cob(I)yrinate a,c diamide + H+ + NAD+ in the cytosol. cob(II)yrinic acid a,c-diamide reductase, encoded by 500633.7.peg.1062.
- ATP + Cob(I)yrinate a,c diamide + H+ => Adenosyl cobyrinate diamide + triphosphate(5-) in the cytosol. cob(I)yrinic acid a,c-diamide adenosyltransferase (EC 2.5.1.17), encoded by 500633.7.peg.1062.
- Adenosyl cobyrinate diamide + 4 ATP + 4 L-glutamine + 4 H2O => adenosyl-cobyric acid + 4 ADP + 4 L-glutamate(1-) + 4 H+ + 4 phosphate in the cytosol. adenosylcobyric acid synthase (glutamine-hydrolysing) (EC 6.3.5.10), encoded by 500633.7.peg.1061.
- adenosyl-cobyric acid + 1-Aminopropan-2-ol + ATP => Adenosyl cobinamide + ADP + H+ + phosphate in the cytosol. adenosylcobinamide-phosphate synthase (EC 6.3.1.10), encoded by 500633.7.peg.1063.
- Adenosyl cobinamide + ATP => Adenosyl cobinamide phosphate + ADP + H+ in the cytosol. Adenosyl cobinamide kinase (EC 2.7.1.156), encoded by 500633.7.peg.2026.
- Adenosyl cobinamide + GTP => Adenosyl cobinamide phosphate + GDP + H+ in the cytosol. Adenosyl cobinamide kinase (GTP), encoded by 500633.7.peg.2026.